sucrose degradation II (sucrose synthase) in an organism or community that the file does not name
Subsystem of L_lactis_NZ9000 (DriesClose/Validation-PaRMMoSaHN), a genome-scale metabolic model of an organism or community that the file does not name. It holds 13 reactions and 4 genes.

1. UTP:alpha-D-glucose-1-phosphate uridylyltransferase (rxn00213_c0), EC 2.7.7.64, 2.7.7.9
   UTP + Glucose-1-phosphate ⇌ PPi + UDP-glucose  (cytosol)
   Genes: KDHFCO_05835
   MetaNetX MNXR100022

2. ATP:D-fructose 6-phosphotransferase (rxn00547_c0), EC 2.7.1.4
   ATP + D-Fructose → H+ + ADP + D-fructose-6-phosphate  (cytosol)
   Genes: KDHFCO_05280
   KEGG R00760; MetaNetX MNXR106668

3. D-glucose-6-phosphate aldose-ketose-isomerase (rxn00558_c0), EC 5.3.1.9
   D-glucose-6-phosphate ⇌ D-fructose-6-phosphate  (cytosol)
   Genes: KDHFCO_12730
   KEGG R00771; MetaNetX MNXR106678

4. beta-D-Glucose 6-phosphate ketol-isomerase (rxn02380_c0), EC 5.3.1.9
   beta-D-Glucose 6-phosphate ⇌ D-fructose-6-phosphate  (cytosol)
   Genes: KDHFCO_12730

5. alpha-D-Glucose 1-phosphate 1,6-phosphomutase (rxn00704_c0), EC 5.4.2.2, 2.7.5.1
   Glucose-1-phosphate ⇌ D-glucose-6-phosphate  (cytosol)
   KEGG R08639; MetaNetX MNXR102548

6. alpha-D-Glucose 6-phosphate ketol-isomerase (rxn01977_c0), EC 5.3.1.9
   D-glucose-6-phosphate ⇌ beta-D-Glucose 6-phosphate  (cytosol)
   Genes: KDHFCO_12730

7. alpha-D-glucose 1,6-phosphomutase (rxn12204_c0), EC 5.4.2.2, 2.7.5.1
   Glucose-1-phosphate ⇌ beta-D-Glucose 6-phosphate  (cytosol)

8. D-Ribose 1,5-phosphomutase (rxn00778_c0), EC 5.4.2.7, 2.7.5.6
   Ribose 1-phosphate ⇌ ribose-5-phosphate  (cytosol)
   Genes: KDHFCO_08300
   MetaNetX MNXR106810

9. alpha-D-Hexose 1-phosphate 1,6-phosphomutase (rxn02379_c0), EC 5.4.2.2, 2.7.5.1
   alpha-D-Hexose 1-phosphate ⇌ alpha-D-Hexose 6-phosphate  (cytosol)
   KEGG R03319; MetaNetX MNXR108091

10. ATP:D-fructose 6-phosphotransferase (rxn15081_c0), EC 2.7.1.4
   ATP + D-Fructose → H+ + ADP + 6-O-phosphonato-beta-D-fructofuranose  (cytosol)
   Genes: KDHFCO_05280

11. alpha-D-Glucose 6-phosphate ketol-isomerase (rxn15364_c0), EC 5.3.1.9
   6-O-phosphonato-alpha-D-glucopyranose ⇌ 6-O-phosphonato-beta-D-fructofuranose  (cytosol)
   Genes: KDHFCO_12730

12. D-Ribose 1,5-phosphomutase (rxn15115_c0), EC 5.4.2.7, 2.7.5.6
   Ribose 1-phosphate ⇌ alpha-D-Ribose 5-phosphate  (cytosol)
   Genes: KDHFCO_08300

13. ATP:D-fructose 6-phosphotransferase (rxn15435_c0), EC 2.7.1.4
   ATP + FRUCTOSE → H+ + ADP + 6-O-phosphonato-beta-D-fructofuranose  (cytosol)
   Genes: KDHFCO_05280

Genes: KDHFCO_05835, KDHFCO_05280, KDHFCO_12730, KDHFCO_08300